# Metabolic pathways - Kryptolebias marmoratus (mangrove rivulus) (part 11 of 14)
KEGG pathway kmr01100
Organism: Kryptolebias marmoratus (mangrove rivulus) (Eukaryotes > Animals > Fishes > other Teleostei)
Projected from a reference pathway through KEGG orthologs, so not all of it need apply to this organism.

## Further reactions
* N-Acylsphingosine <=> Glucosylceramide. Glucosylceramide + H2O <=> D-Glucose + N-Acylsphingosine (R01498, EC 3.2.1.45). Catalysed by glucosylceramidase: gba1 (108241067); non-lysosomal glucosylceramidase: gba2 (108245927).
* N-Acylsphingosine <=> Sphingomyelin. Sphingomyelin + H2O <=> N-Acylsphingosine + Choline phosphate (R02541, EC 3.1.4.12). Catalysed by sphingomyelin phosphodiesterase: smpd1 (108236892); sphingomyelin phosphodiesterase 2: smpd2b (108231520); sphingomyelin phosphodiesterase 3: smpd5 (108241937), smpd3 (108246601); sphingomyelin phosphodiesterase 4: smpd4 (108250077); ectonucleotide pyrophosphatase/phosphodiesterase family member 7: zgc:153896 (108229542), 108237718.
* N-Acylsphingosine <=> Galactosylceramide. Galactosylceramide + H2O <=> D-Galactose + N-Acylsphingosine (R03617, EC 3.2.1.46). Catalysed by galactosylceramidase: galcb.
* Galactosylceramide <=> GM4. Galactosylceramide + N-Acetylneuraminate <=> GM4 + H2O (R04018, EC 3.2.1.18). Catalysed by sialidase-1: 108238303, 108238467; sialidase-2/3/4: neu4 (108240944), 108244346, 108245233, 108245377.
* Galactosylceramide <=> Sulfatide. Sulfatide + H2O <=> Galactosylceramide + Sulfate (R04856, EC 3.1.6.8). Catalysed by arylsulfatase A: arsa (108230082).
* N-Acylsphingosine <=> Ceramide 1-phosphate. Ceramide 1-phosphate + H2O <=> N-Acylsphingosine + Orthophosphate (R06522, EC 3.1.3.4). Catalysed by phospholipid phosphatase: plpp2b, plpp1a, plpp2a, 108233558, 108238297, ppap2d, 108241453, plpp3; sphingosine-1-phosphate phosphatase 1: 108242494, sgpp1b; sphingosine-1-phosphate phosphotase 2: sgpp2.
* N-Acylsphingosine <=> Sphingomyelin. N-Acylsphingosine + Phosphatidylcholine <=> Sphingomyelin + 1,2-Diacyl-sn-glycerol (R08969, EC 2.7.8.27). Catalysed by sphingomyelin synthase / ceramide phosphoethanolamine synthase / phosphatidylethanolamine phospholipase C: sgms1a (108245812), sgms2a (108248702), sgms2b (108249825).
* S-(Hydroxymethyl)glutathione <=> S-Formylglutathione. S-(Hydroxymethyl)glutathione + NAD+ <=> S-Formylglutathione + NADH + H+ (R06983, EC 1.1.1.284). Catalysed by S-(hydroxymethyl)glutathione dehydrogenase / alcohol dehydrogenase: 108236667, 108236668, 108241772, 108241773, 108241776, 108241777.
* S-Formylglutathione <=> Formate. S-Formylglutathione + H2O <=> Formate + Glutathione (R00527, EC 3.1.2.12). Catalysed by S-formylglutathione hydrolase: esd (108247875).
* (GlcNAc)2 (Man)5 (Asn)1 <=> (GlcNAc)3 (Man)5 (Asn)1. UDP-N-acetyl-D-glucosamine + G00012 <=> UDP + G00013 (R05983, EC 2.4.1.101). Catalysed by alpha-1,3-mannosyl-glycoprotein beta-1,2-N-acetylglucosaminyltransferase: mgat1b (108244446), mgat1a (108249853).
* (GalNAc)2 (GlcA)1 (S)2 <=> DWA-2. G12336 + H2O <=> DWA-2 + N-Acetylgalactosamine 4-sulfate (R07825, EC 3.2.1.35). Catalysed by hyaluronoglucosaminidase: hyal2a, hyal1, hyal3, si:dkey-72l14.3, hyal2b, hyal6, hyal4, 108247457, 108247463.
* Molybdoenzyme molybdenum cofactor <=> Thio-molybdenum cofactor. Molybdoenzyme molybdenum cofactor + L-Cysteine + Reduced acceptor + H+ <=> Thio-molybdenum cofactor + L-Alanine + H2O + Acceptor (R11583, EC 2.8.1.9). Catalysed by molybdenum cofactor sulfurtransferase: mocos (108247154).
* Dopamine <=> 3,4-Dihydroxyphenylacetaldehyde. Dopamine + H2O + Oxygen <=> 3,4-Dihydroxyphenylacetaldehyde + Ammonia + Hydrogen peroxide (R04300, EC 1.4.3.21, 1.4.3.4). Catalysed by monoamine oxidase: si:ch211-127i16.2, maoa; primary-amine oxidase: aoc2.
* Dopamine <=> 3-Methoxytyramine. S-Adenosyl-L-methionine + Dopamine <=> S-Adenosyl-L-homocysteine + 3-Methoxytyramine (R04301, EC 2.1.1.6). Catalysed by catechol O-methyltransferase: tomt (108228376), comtb (108244399).
* 3-Methoxytyramine <=> 3-Methoxy-4-hydroxyphenylacetaldehyde. 3-Methoxytyramine + H2O + Oxygen <=> 3-Methoxy-4-hydroxyphenylacetaldehyde + Hydrogen peroxide + Ammonia (R04890, EC 1.4.3.4). Catalysed by monoamine oxidase: si:ch211-127i16.2, maoa.
* 3-Methoxy-4-hydroxyphenylacetaldehyde <=> Homovanillate. 3-Methoxy-4-hydroxyphenylacetaldehyde + NAD+ + H2O <=> Homovanillate + NADH + H+ (R04888, EC 1.2.1.5). Catalysed by aldehyde dehydrogenase (NAD(P)+): aldh3b4, aldh3b1.
* Homovanillate <=> 3,4-Dihydroxyphenylacetate. S-Adenosyl-L-methionine + 3,4-Dihydroxyphenylacetate <=> S-Adenosyl-L-homocysteine + Homovanillate (R03304, EC 2.1.1.6). Catalysed by catechol O-methyltransferase: tomt, comtb.
* 3-Methoxy-4-hydroxyphenylacetaldehyde <=> Homovanillate. 3-Methoxy-4-hydroxyphenylacetaldehyde + NADP+ + H2O <=> Homovanillate + NADPH + H+ (R04889, EC 1.2.1.5). Catalysed by aldehyde dehydrogenase (NAD(P)+): aldh3b4, aldh3b1.
* gamma-L-Glutamyl-L-cysteine <=> 5-Oxoproline + L-Cysteine (R02743, EC 4.3.2.9). Catalysed by gamma-glutamylcyclotransferase: ggcta (108240813), 108250051.
* 5-Oxoproline <=> L-Glutamate. ATP + 5-Oxoproline + 2 H2O <=> ADP + Orthophosphate + L-Glutamate (R00251, EC 3.5.2.9). Catalysed by 5-oxoprolinase (ATP-hydrolysing): oplah (108243175).
* Propanoate <=> Propanoyl-CoA. ATP + Propanoate + CoA <=> AMP + Diphosphate + Propanoyl-CoA (R00925, EC 6.2.1.1, 6.2.1.17). Catalysed by acetyl-CoA synthetase: acss2l, acss1, 108246748, acss2; propionyl-CoA synthetase: acss3 (108233237).
* D-Tagatose 6-phosphate <=> D-Tagatose 1,6-bisphosphate. D-Tagatose 6-phosphate + ATP <=> D-Tagatose 1,6-bisphosphate + ADP (R03236, EC 2.7.1.11). Catalysed by 6-phosphofructokinase 1: pfkmb, pfkla, 108243848, 108244612, pfkpa.
* D-Tagatose 6-phosphate <=> D-Tagatose 1,6-bisphosphate. CTP + D-Tagatose 6-phosphate <=> CDP + D-Tagatose 1,6-bisphosphate (R03237, EC 2.7.1.11). Catalysed by 6-phosphofructokinase 1: pfkmb, pfkla, 108243848, 108244612, pfkpa.
* D-Tagatose 6-phosphate <=> D-Tagatose 1,6-bisphosphate. UTP + D-Tagatose 6-phosphate <=> UDP + D-Tagatose 1,6-bisphosphate (R03238, EC 2.7.1.11). Catalysed by 6-phosphofructokinase 1: pfkmb, pfkla, 108243848, 108244612, pfkpa.
* D-Tagatose 6-phosphate <=> D-Tagatose 1,6-bisphosphate. ITP + D-Tagatose 6-phosphate <=> IDP + D-Tagatose 1,6-bisphosphate (R03239, EC 2.7.1.11). Catalysed by 6-phosphofructokinase 1: pfkmb, pfkla, 108243848, 108244612, pfkpa.
* D-myo-Inositol 1,4,5-trisphosphate <=> 1D-myo-Inositol 1,4-bisphosphate. D-myo-Inositol 1,4,5-trisphosphate + H2O <=> 1D-myo-Inositol 1,4-bisphosphate + Orthophosphate (R03394, EC 3.1.3.56). Catalysed by inositol polyphosphate 5-phosphatase INPP5A: inpp5l, inpp5a; inositol polyphosphate 5-phosphatase INPP5J/K: inpp5ja, inpp5jb, inpp5kb, inpp5ka.
* 1D-myo-Inositol 1,4-bisphosphate <=> myo-Inositol 4-phosphate. 1D-myo-Inositol 1,4-bisphosphate + H2O <=> myo-Inositol 4-phosphate + Orthophosphate (R03393, EC 3.1.3.57). Catalysed by inositol polyphosphate 1-phosphatase: inpp1.
* myo-Inositol 4-phosphate <=> myo-Inositol. myo-Inositol 4-phosphate + H2O <=> myo-Inositol + Orthophosphate (R01186, EC 3.1.3.25). Catalysed by myo-inositol-1(or 4)-monophosphatase: 108230254, 108230259, impa1.
* D-myo-Inositol 1,4,5-trisphosphate <=> 1D-myo-Inositol 1,3,4,5-tetrakisphosphate. 1D-myo-Inositol 1,3,4,5-tetrakisphosphate + H2O <=> D-myo-Inositol 1,4,5-trisphosphate + Orthophosphate (R03434, EC 3.1.3.62). Catalysed by multiple inositol-polyphosphate phosphatase / 2,3-bisphosphoglycerate 3-phosphatase: 108242898, minpp1b.
* 1D-myo-Inositol 1,3,4,5-tetrakisphosphate <=> 1D-myo-Inositol 1,3,4-trisphosphate. ATP + 1D-myo-Inositol 1,3,4-trisphosphate <=> ADP + 1D-myo-Inositol 1,3,4,5-tetrakisphosphate (R03428, EC 2.7.1.159). Catalysed by inositol-1,3,4-trisphosphate 5/6-kinase / inositol-tetrakisphosphate 1-kinase: itpk1b.
* D-myo-Inositol 1,4,5-trisphosphate <=> 1D-myo-Inositol 1,4,5,6-tetrakisphosphate. ATP + D-myo-Inositol 1,4,5-trisphosphate <=> ADP + 1D-myo-Inositol 1,4,5,6-tetrakisphosphate (R05800, EC 2.7.1.151). Catalysed by inositol-polyphosphate multikinase: ipmkb.
* 1D-myo-Inositol 1,4,5,6-tetrakisphosphate <=> 1D-myo-Inositol 1,3,4,5,6-pentakisphosphate. ATP + 1D-myo-Inositol 1,4,5,6-tetrakisphosphate <=> ADP + 1D-myo-Inositol 1,3,4,5,6-pentakisphosphate (R05801, EC 2.7.1.151). Catalysed by inositol-polyphosphate multikinase: ipmkb.
* Putrescine <=> 4-Aminobutyraldehyde. Putrescine + Oxygen + H2O <=> 4-Aminobutyraldehyde + Ammonia + Hydrogen peroxide (R01151, EC 1.4.3.22). Catalysed by diamine oxidase: aoc1.
* 4-Aminobutyraldehyde <=> 4-Aminobutanoate. 4-Aminobutyraldehyde + NADP+ + H2O <=> 4-Aminobutanoate + NADPH + H+ (R01986, EC 1.2.1.3). Catalysed by aldehyde dehydrogenase (NAD+): aldh3a2b, 108239344, 108239348, 108249480, aldh16a1; aldehyde dehydrogenase family 9 member A1: aldh9a1b, aldh9a1a.1; aldehyde dehydrogenase family 7 member A1: aldh7a1.
* 4-Aminobutyraldehyde <=> 4-Aminobutanoate. 4-Aminobutyraldehyde + NAD+ + H2O <=> 4-Aminobutanoate + NADH + H+ (R02549, EC 1.2.1.3). Catalysed by aldehyde dehydrogenase (NAD+): aldh3a2b, 108239344, 108239348, 108249480, aldh16a1; aldehyde dehydrogenase family 9 member A1: aldh9a1b, aldh9a1a.1; aldehyde dehydrogenase family 7 member A1: aldh7a1.
* N-Methylputrescine <=> 1-Methylpyrrolinium. N-Methylputrescine + Oxygen + H+ <=> 1-Methylpyrrolinium + Hydrogen peroxide + Ammonia (R04027, EC 1.4.3.21). Catalysed by primary-amine oxidase: aoc2.
* Putrescine <=> N-Acetylputrescine. Acetyl-CoA + Putrescine <=> CoA + N-Acetylputrescine (R01154, EC 2.3.1.57). Catalysed by diamine N-acetyltransferase: 108236911, sat2b (108245213), 108247767, 108249538.
* Spermidine <=> Spermine. S-Adenosylmethioninamine + Spermidine <=> 5'-Methylthioadenosine + Spermine (R02869, EC 2.5.1.22). Catalysed by spermine synthase: sms (108236978).
* 5-Hydroxy-L-tryptophan <=> 5-Hydroxy-N-formylkynurenine. 5-Hydroxy-L-tryptophan + Oxygen <=> 5-Hydroxy-N-formylkynurenine (R02702, EC 1.13.11.52). Catalysed by indoleamine 2,3-dioxygenase: ido1, 108242928.
* 5-Hydroxy-N-formylkynurenine <=> 5-Hydroxykynurenine. 5-Hydroxy-N-formylkynurenine + H2O <=> 5-Hydroxykynurenine + Formate (R04911, EC 3.5.1.9). Catalysed by arylformamidase: afmid.
* L-Noradrenaline <=> 3,4-Dihydroxymandelaldehyde. L-Noradrenaline + H2O + Oxygen <=> 3,4-Dihydroxymandelaldehyde + Ammonia + Hydrogen peroxide (R02532, EC 1.4.3.4). Catalysed by monoamine oxidase: si:ch211-127i16.2, maoa.
* 3,4-Dihydroxymandelaldehyde <=> L-Adrenaline. L-Adrenaline + H2O + Oxygen <=> 3,4-Dihydroxymandelaldehyde + Methylamine + Hydrogen peroxide (R02919, EC 1.4.3.4). Catalysed by monoamine oxidase: si:ch211-127i16.2, maoa.
* L-Adrenaline <=> L-Metanephrine. S-Adenosyl-L-methionine + L-Adrenaline <=> S-Adenosyl-L-homocysteine + L-Metanephrine (R02920, EC 2.1.1.6). Catalysed by catechol O-methyltransferase: tomt, comtb.
* L-Metanephrine <=> 3-Methoxy-4-hydroxyphenylglycolaldehyde. L-Metanephrine + H2O + Oxygen <=> 3-Methoxy-4-hydroxyphenylglycolaldehyde + Hydrogen peroxide + Methylamine (R04894, EC 1.4.3.4). Catalysed by monoamine oxidase: si:ch211-127i16.2, maoa.
* 3-Methoxy-4-hydroxyphenylglycolaldehyde <=> 3-Methoxy-4-hydroxymandelate. 3-Methoxy-4-hydroxyphenylglycolaldehyde + NAD+ + H2O <=> 3-Methoxy-4-hydroxymandelate + NADH + H+ (R04891, EC 1.2.1.5). Catalysed by aldehyde dehydrogenase (NAD(P)+): aldh3b4, aldh3b1.
* 3-Methoxy-4-hydroxyphenylglycolaldehyde <=> 3-Methoxy-4-hydroxymandelate. 3-Methoxy-4-hydroxyphenylglycolaldehyde + NADP+ + H2O <=> 3-Methoxy-4-hydroxymandelate + NADPH + H+ (R04892, EC 1.2.1.5). Catalysed by aldehyde dehydrogenase (NAD(P)+): aldh3b4, aldh3b1.
* 3,4-Dihydroxymandelaldehyde <=> 3,4-Dihydroxyphenylethyleneglycol. 3,4-Dihydroxyphenylethyleneglycol + NAD+ <=> 3,4-Dihydroxymandelaldehyde + NADH + H+ (R04880, EC 1.1.1.1). Catalysed by S-(hydroxymethyl)glutathione dehydrogenase / alcohol dehydrogenase: 108236667, 108236668, 108241772, 108241773, 108241776, 108241777.
* 3,4-Dihydroxyphenylethyleneglycol <=> 3-Methoxy-4-hydroxyphenylethyleneglycol. S-Adenosyl-L-methionine + 3,4-Dihydroxyphenylethyleneglycol <=> S-Adenosyl-L-homocysteine + 3-Methoxy-4-hydroxyphenylethyleneglycol (R04881, EC 2.1.1.6). Catalysed by catechol O-methyltransferase: tomt, comtb.
* 3,4-Dihydroxymandelaldehyde <=> 3,4-Dihydroxymandelate. 3,4-Dihydroxymandelaldehyde + NAD+ + H2O <=> 3,4-Dihydroxymandelate + NADH + H+ (R04882, EC 1.2.1.5). Catalysed by aldehyde dehydrogenase (NAD(P)+): aldh3b4, aldh3b1.
* 3,4-Dihydroxymandelate <=> 3-Methoxy-4-hydroxymandelate. S-Adenosyl-L-methionine + 3,4-Dihydroxymandelate <=> S-Adenosyl-L-homocysteine + 3-Methoxy-4-hydroxymandelate (R04887, EC 2.1.1.6). Catalysed by catechol O-methyltransferase: tomt, comtb.
* 3,4-Dihydroxymandelaldehyde <=> 3,4-Dihydroxymandelate. 3,4-Dihydroxymandelaldehyde + NADP+ + H2O <=> 3,4-Dihydroxymandelate + NADPH + H+ (R04883, EC 1.2.1.5). Catalysed by aldehyde dehydrogenase (NAD(P)+): aldh3b4, aldh3b1.
* L-Noradrenaline <=> L-Normetanephrine. S-Adenosyl-L-methionine + L-Noradrenaline <=> S-Adenosyl-L-homocysteine + L-Normetanephrine (R02534, EC 2.1.1.6). Catalysed by catechol O-methyltransferase: tomt, comtb.
* L-Normetanephrine <=> 3-Methoxy-4-hydroxyphenylglycolaldehyde. L-Normetanephrine + H2O + Oxygen <=> 3-Methoxy-4-hydroxyphenylglycolaldehyde + Ammonia + Hydrogen peroxide (R04893, EC 1.4.3.4). Catalysed by monoamine oxidase: si:ch211-127i16.2, maoa.
* L-Glutamate 5-semialdehyde <=> L-Glutamate. L-Glutamate 5-semialdehyde + NAD+ + H2O <=> L-Glutamate + NADH + H+ (R00245, EC 1.2.1.88). Catalysed by 1-pyrroline-5-carboxylate dehydrogenase: aldh4a1.
* 3'-Phosphoadenylyl sulfate <=> Adenylyl sulfate. 3'-Phosphoadenylyl sulfate + H2O <=> Adenylyl sulfate + Orthophosphate (R00508, EC 3.1.3.7). Catalysed by 3'(2'), 5'-bisphosphate nucleotidase: bpnt1 (108233482); Golgi-resident PAP phosphatase: bpnt2 (108239551).
* D-Galactose <=> Galactitol. D-Galactose + NADH + H+ <=> Galactitol + NAD+ (R01093, EC 1.1.1.21). Catalysed by aldehyde reductase: 108240995.
* D-Galactose <=> Galactitol. D-Galactose + NADPH + H+ <=> Galactitol + NADP+ (R01095, EC 1.1.1.21). Catalysed by aldehyde reductase: 108240995.
* UDP-alpha-D-galactose <=> Lactose. UDP-alpha-D-galactose + D-Glucose <=> UDP + Lactose (R00503, EC 2.4.1.22). Catalysed by beta-1,4-galactosyltransferase 1: 108243995, b4galt1l, 108249546, 108250944; beta-1,4-galactosyltransferase 2: b4galt2.
* Lactose <=> alpha-D-Glucose + D-Galactose. Lactose + H2O <=> alpha-D-Glucose + D-Galactose (R01678, EC 3.2.1.23). Catalysed by beta-galactosidase: glb1.
* Raffinose <=> Sucrose. Raffinose + H2O <=> D-Galactose + Sucrose (R01103, EC 3.2.1.22). Catalysed by alpha-galactosidase: gla (108231387).
* Melibiose <=> D-Glucose. Melibiose + H2O <=> D-Galactose + D-Glucose (R01101, EC 3.2.1.22). Catalysed by alpha-galactosidase: gla.
* D-Gal alpha 1->6D-Gal alpha 1->6D-Glucose <=> D-Galactose. D-Gal alpha 1->6D-Gal alpha 1->6D-Glucose + H2O <=> D-Galactose + Melibiose (R05549, EC 3.2.1.22). Catalysed by alpha-galactosidase: gla.
* Raffinose <=> Stachyose. Stachyose + H2O <=> Raffinose + D-Galactose (R03634, EC 3.2.1.22). Catalysed by alpha-galactosidase: gla.
* 1-Alkyl-2-acylglycerol <=> 1-Alkyl-2-acylglycerophosphoethanolamine. CDP-ethanolamine + 1-Alkyl-2-acylglycerol <=> CMP + 1-Alkyl-2-acylglycerophosphoethanolamine (R06364, EC 2.7.8.1). Catalysed by ethanolaminephosphotransferase: selenoi; choline/ethanolamine phosphotransferase: cept1b.
* sn-Glycerol 3-phosphate <=> Glycerone phosphate. sn-Glycerol 3-phosphate + NAD+ <=> Glycerone phosphate + NADH + H+ (R00842, EC 1.1.1.8). Catalysed by glycerol-3-phosphate dehydrogenase (NAD+): 108231479, 108232064, 108242205.
* sn-Glycerol 3-phosphate <=> Glycerol. ATP + Glycerol <=> ADP + sn-Glycerol 3-phosphate (R00847, EC 2.7.1.30). Catalysed by glycerol kinase: gk (108248005), 108249759.
* sn-Glycerol 3-phosphate <=> Glycerone phosphate. sn-Glycerol 3-phosphate + FAD <=> Glycerone phosphate + FADH2 (R00848, EC 1.1.5.3). Catalysed by glycerol-3-phosphate dehydrogenase: gpd2 (108251075).
* Acylglycerone phosphate <=> O-Alkylglycerone phosphate. Acylglycerone phosphate + Long-chain alcohol <=> O-Alkylglycerone phosphate + Long-chain acid anion (R04311, EC 2.5.1.26). Catalysed by alkyldihydroxyacetonephosphate synthase: agps (108239795).
* 1-Alkyl-2-acetyl-sn-glycerol <=> 2-Acetyl-1-alkyl-sn-glycero-3-phosphocholine. CDP-choline + 1-Alkyl-2-acetyl-sn-glycerol <=> CMP + 2-Acetyl-1-alkyl-sn-glycero-3-phosphocholine (R04321, EC 2.7.8.2). Catalysed by diacylglycerol cholinephosphotransferase: chpt1; choline/ethanolamine phosphotransferase: cept1b.
* 2-Acetyl-1-alkyl-sn-glycero-3-phosphocholine <=> 1-Organyl-2-lyso-sn-glycero-3-phosphocholine. Acetyl-CoA + 1-Organyl-2-lyso-sn-glycero-3-phosphocholine <=> CoA + 2-Acetyl-1-alkyl-sn-glycero-3-phosphocholine (R03437, EC 2.3.1.67). Catalysed by lysophosphatidylcholine acyltransferase / lyso-PAF acetyltransferase: 108232307, lpcat1 (108238716), lpcat2 (108240272); lysophospholipid acyltransferase: lpcat4 (108248608).
* 1-Organyl-2-lyso-sn-glycero-3-phosphocholine <=> 1-Radyl-2-acyl-sn-glycero-3-phosphocholine. Acyl-CoA + 1-Organyl-2-lyso-sn-glycero-3-phosphocholine <=> CoA + 1-Radyl-2-acyl-sn-glycero-3-phosphocholine (R03438, EC 2.3.1.23). Catalysed by lysophosphatidylcholine acyltransferase / lyso-PAF acetyltransferase: 108232307, lpcat1, lpcat2.
* 1-Organyl-2-lyso-sn-glycero-3-phosphocholine <=> 1-Radyl-2-acyl-sn-glycero-3-phosphocholine. 1-Radyl-2-acyl-sn-glycero-3-phosphocholine + H2O <=> 1-Organyl-2-lyso-sn-glycero-3-phosphocholine + Carboxylate (R07387, EC 3.1.1.4). Catalysed by secretory phospholipase A2: pla2g12b, 108234954, 108234966, 108236470, pla2g12a, 108241396, pla2g10, 108247143, proca1, 108248229; phospholipase B1, membrane-associated: plb1, 108233399; cytosolic phospholipase A2: pla2g4ab, 108245365; calcium-independent phospholipase A2: pla2g6; HRAS-like suppressor 3: 108231218, 108245852.
* 2-Acetyl-1-alkyl-sn-glycero-3-phosphocholine <=> 1-Organyl-2-lyso-sn-glycero-3-phosphocholine. 2-Acetyl-1-alkyl-sn-glycero-3-phosphocholine + H2O <=> 1-Organyl-2-lyso-sn-glycero-3-phosphocholine + Acetate (R04452, EC 3.1.1.47). Catalysed by platelet-activating factor acetylhydrolase: pla2g7 (108231892); platelet-activating factor acetylhydrolase IB subunit alpha: 108238947, pafah1b1a (108246049); platelet-activating factor acetylhydrolase IB subunit beta/gamma: pafah1b3 (108235524), pafah1b2 (108247589).
* 1,2-Diacyl-sn-glycerol <=> Phosphatidate. ATP + 1,2-Diacyl-sn-glycerol <=> ADP + Phosphatidate (R02240, EC 2.7.1.107). Catalysed by diacylglycerol kinase (ATP): dgke (108228445), 108228943, dgki (108233221), dgkab (108235660), dgkaa (108237642), dgkb (108243276), dgkh (108245143), si:dkey-172j4.3 (108246481), 108250980, dgkzb (108251419).
* N-Acetyl-D-glucosamine 6-phosphate <=> D-Glucosamine 6-phosphate. N-Acetyl-D-glucosamine 6-phosphate + H2O <=> D-Glucosamine 6-phosphate + Acetate (R02059, EC 3.5.1.25). Catalysed by N-acetylglucosamine-6-phosphate deacetylase: amdhd2 (108251589).
* cis-4-Hydroxy-D-proline <=> 1-Pyrroline-4-hydroxy-2-carboxylate. cis-4-Hydroxy-D-proline + Oxygen <=> 1-Pyrroline-4-hydroxy-2-carboxylate + Hydrogen peroxide (R04221, EC 1.4.3.3). Catalysed by D-amino-acid oxidase: 108234641.
* 3-(Methylthio)propanoate <=> 1,2-Dihydroxy-5-(methylthio)pent-1-en-3-one. 1,2-Dihydroxy-5-(methylthio)pent-1-en-3-one + Oxygen <=> 3-(Methylthio)propanoate + Formate + CO (R07363, EC 1.13.11.53). Catalysed by 1,2-dihydroxy-3-keto-5-methylthiopentene dioxygenase: adi1.
* Ethylene oxide <=> Ethylene glycol. Ethylene oxide + H2O <=> Ethylene glycol (R05842, EC 3.3.2.10). Catalysed by soluble epoxide hydrolase / lipid-phosphate phosphatase: ephx2 (108246829).
* Phytic acid <=> 1-Diphosinositol pentakisphosphate. ATP + Phytic acid <=> ADP + 1-Diphosinositol pentakisphosphate (R05799, EC 2.7.4.24). Catalysed by inositol-hexakisphosphate/diphosphoinositol-pentakisphosphate 1-kinase: ppip5k1b (108245731), ppip5k1a (108249219).
* 1-Diphosinositol pentakisphosphate <=> 1D-myo-Inositol 1,5-bis(diphosphate) 2,3,4,6-tetrakisphosphate. ATP + 1-Diphosinositol pentakisphosphate <=> ADP + 1D-myo-Inositol 1,5-bis(diphosphate) 2,3,4,6-tetrakisphosphate (R10548, EC 2.7.4.21). Catalysed by inositol-hexakisphosphate 5-kinase: ip6k2b (108235805), 108241216, ip6k1 (108244948).
* Phytic acid <=> 5-PP-InsP5. ATP + Phytic acid <=> ADP + 5-PP-InsP5 (R09087, EC 2.7.4.21). Catalysed by inositol-hexakisphosphate 5-kinase: ip6k2b, 108241216, ip6k1.
* 5-PP-InsP5 <=> 1D-myo-Inositol 1,5-bis(diphosphate) 2,3,4,6-tetrakisphosphate. ATP + 5-PP-InsP5 <=> ADP + 1D-myo-Inositol 1,5-bis(diphosphate) 2,3,4,6-tetrakisphosphate (R08964, EC 2.7.4.24). Catalysed by inositol-hexakisphosphate/diphosphoinositol-pentakisphosphate 1-kinase: ppip5k1b, ppip5k1a.
* Calcidiol <=> Secalciferol. Calcidiol + 2 Reduced adrenal ferredoxin + 2 H+ + Oxygen <=> Secalciferol + 2 Oxidized adrenal ferredoxin + H2O (R09516, EC 1.14.15.16). Catalysed by vitamin D3 24-hydroxylase: cyp24a1 (108231477).
* Calcitriol <=> Calcitetrol. Calcitriol + 2 Reduced adrenal ferredoxin + 2 H+ + Oxygen <=> Calcitetrol + 2 Oxidized adrenal ferredoxin + H2O (R09515, EC 1.14.15.16). Catalysed by vitamin D3 24-hydroxylase: cyp24a1.
* 1-Acylglycerol <=> 1-Acyl-sn-glycerol 3-phosphate. ATP + 1-Acylglycerol <=> ADP + 1-Acyl-sn-glycerol 3-phosphate (R02757, EC 2.7.1.94). Catalysed by acylglycerol kinase: agk (108237472).
* 1-Acylglycerol <=> 1,2-Diacyl-sn-glycerol. Acyl-CoA + 1-Acylglycerol <=> CoA + 1,2-Diacyl-sn-glycerol (R03755, EC 2.3.1.22). Catalysed by 2-acylglycerol O-acyltransferase 2: mogat3a (108228928), mogat2 (108244706).
* 1-Acylglycerol <=> 1,2-Diacyl-sn-glycerol. 2,3-Dehydroacyl-CoA + 1-Acylglycerol <=> CoA + 1,2-Diacyl-sn-glycerol (R03756, EC 2.3.1.22). Catalysed by 2-acylglycerol O-acyltransferase 2: mogat3a, mogat2.
* Lactosylceramide <=> Globotriaosylceramide. H2O + Globotriaosylceramide <=> D-Galactose + Lactosylceramide (R05961, EC 3.2.1.22). Catalysed by alpha-galactosidase: gla.
* Globotriaosylceramide <=> Globoside. H2O + Globoside <=> N-Acetyl-D-galactosamine + Globotriaosylceramide (R05963, EC 3.2.1.52). Catalysed by hexosaminidase: hexa, hexb.
* Galactosylgloboside <=> Monosialylgalactosylgloboside. CMP-N-acetylneuraminate + Galactosylgloboside <=> CMP + Monosialylgalactosylgloboside (R05967, EC 2.4.3.2). Catalysed by beta-galactoside alpha-2,3-sialyltransferase (sialyltransferase 4A): 108238770; beta-galactoside alpha-2,3-sialyltransferase (sialyltransferase 4B): st3gal2.
* Monosialylgalactosylgloboside <=> V3(NeuAc)2-Gb5Cer. Monosialylgalactosylgloboside + CMP-N-acetylneuraminate <=> V3(NeuAc)2-Gb5Cer + CMP (R13175, EC 2.4.3.8). Catalysed by alpha-N-acetylneuraminate alpha-2,8-sialyltransferase (sialyltransferase 8A): st8sia1.
* Lactosylceramide <=> iGb3-Cer. UDP-D-galactose + Lactosylceramide <=> UDP + iGb3-Cer (R11320, EC 2.4.1.87). Catalysed by alpha-1,3-galactosyltransferase 2: 108229171, 108229172, 108231546, 108231617, 108234809, 119616584.
* GM3 <=> GM2. UDP-N-acetyl-D-galactosamine + GM3 <=> UDP + GM2 (R05939, EC 2.4.1.92). Catalysed by (N-Acetylneuraminyl)-galactosylglucosylceramide N-acetylgalactosaminyltransferase: b4galnt1a (108228644), b4galnt1b (108235553).
* GM2 <=> GM1. UDP-D-galactose + GM2 <=> UDP + GM1 (R05941, EC 2.4.1.62). Catalysed by ganglioside galactosyltransferase: b3galt4 (108231973).
* GM1 <=> GD1a. CMP-N-acetylneuraminate + GM1 <=> CMP + GD1a (R05942, EC 2.4.3.2). Catalysed by beta-galactoside alpha-2,3-sialyltransferase (sialyltransferase 4A): 108238770; beta-galactoside alpha-2,3-sialyltransferase (sialyltransferase 4B): st3gal2.
* GD1a <=> GT1a. CMP-N-acetylneuraminate + GD1a <=> CMP + GT1a (R05943, EC 2.4.3.-). Catalysed by alpha-N-acetyl-neuraminate alpha-2,8-sialyltransferase (sialyltransferase 8E): st8sia5.
* GM2 <=> GM1. GM1 + H2O <=> GM2 + D-Galactose (R06010, EC 3.2.1.23). Catalysed by beta-galactosidase: glb1.
* GM3 <=> GM2. GM2 + H2O <=> GM3 + N-Acetyl-D-galactosamine (R06004, EC 3.2.1.52). Catalysed by hexosaminidase: hexa, hexb.
* GD3 <=> GD2. UDP-N-acetyl-D-galactosamine + GD3 <=> UDP + GD2 (R05946, EC 2.4.1.92). Catalysed by (N-Acetylneuraminyl)-galactosylglucosylceramide N-acetylgalactosaminyltransferase: b4galnt1a, b4galnt1b.
* GD2 <=> GD1b. UDP-D-galactose + GD2 <=> UDP + GD1b (R05948, EC 2.4.1.62). Catalysed by ganglioside galactosyltransferase: b3galt4.
* GD1b <=> GT1b. CMP-N-acetylneuraminate + GD1b <=> CMP + GT1b (R05949, EC 2.4.3.2). Catalysed by beta-galactoside alpha-2,3-sialyltransferase (sialyltransferase 4A): 108238770; beta-galactoside alpha-2,3-sialyltransferase (sialyltransferase 4B): st3gal2.
* GT1b <=> GQ1b. CMP-N-acetylneuraminate + GT1b <=> CMP + GQ1b (R05950, EC 2.4.99.-). Catalysed by alpha-N-acetyl-neuraminate alpha-2,8-sialyltransferase (sialyltransferase 8E): st8sia5.
* GT3 <=> GT2. UDP-N-acetyl-D-galactosamine + GT3 <=> UDP + GT2 (R05952, EC 2.4.1.92). Catalysed by (N-Acetylneuraminyl)-galactosylglucosylceramide N-acetylgalactosaminyltransferase: b4galnt1a, b4galnt1b.
* GT2 <=> GT1c. UDP-D-galactose + GT2 <=> UDP + GT1c (R05953, EC 2.4.1.62). Catalysed by ganglioside galactosyltransferase: b3galt4.
* Choline phosphate <=> Choline. Choline phosphate + H2O <=> Choline + Orthophosphate (R06871, EC 3.1.3.75). Catalysed by phosphoethanolamine/phosphocholine phosphatase: phospho1 (108243759), 108249903.
* Phosphatidylethanolamine <=> Phosphatidate. Phosphatidylethanolamine + H2O <=> Ethanolamine + Phosphatidate (R02051, EC 3.1.4.4). Catalysed by phospholipase D1/2: 108248262, 108248273, pld1b, pld1a; phospholipase D3/4: 108236564, pld3, pld7.
* Phosphatidylethanolamine <=> Phosphatidylserine. Phosphatidylethanolamine + L-Serine <=> Phosphatidylserine + Ethanolamine (R07376, EC 2.7.8.29). Catalysed by phosphatidylserine synthase 2: ptdss2 (108246989).
* CDP-diacylglycerol <=> Phosphatidylglycerophosphate. CDP-diacylglycerol + sn-Glycerol 3-phosphate <=> CMP + Phosphatidylglycerophosphate (R01801, EC 2.7.8.5). Catalysed by CDP-diacylglycerol---glycerol-3-phosphate 3-phosphatidyltransferase: 108249365.
* CDP-diacylglycerol + Phosphatidylglycerol <=> Cardiolipin. Phosphatidylglycerol + CDP-diacylglycerol <=> Cardiolipin + CMP (R02030, EC 2.7.8.41). Catalysed by cardiolipin synthase (CMP-forming): crls1 (108249749).
* D-Glucose 6-phosphate <=> D-Glucose. ATP + D-Glucose <=> ADP + D-Glucose 6-phosphate (R00299, EC 2.7.1.1, 2.7.1.2). Catalysed by hexokinase: 108228271, 108228305, hk2, hk1, 108237421, 108245317; glucokinase: gck.
* D-Glucose 6-phosphate <=> D-Glucose. D-Glucose 6-phosphate + H2O <=> D-Glucose + Orthophosphate (R00303, EC 3.1.3.9). Catalysed by glucose-6-phosphatase: 108240742, g6pc1a.1, g6pc1a.2, g6pc3.
* D-Glucose 6-phosphate <=> D-Fructose 6-phosphate (R00771, EC 5.3.1.9). Catalysed by glucose-6-phosphate isomerase: gpia, gpib.
* D-Glucose 6-phosphate <=> 1D-myo-Inositol 3-phosphate (R07324, EC 5.5.1.4). Catalysed by myo-inositol-1-phosphate synthase: 108232672.
* D-Ornithine <=> 5-Amino-2-oxopentanoic acid. D-Ornithine + H2O + Oxygen <=> 5-Amino-2-oxopentanoic acid + Ammonia + Hydrogen peroxide (R02457, EC 1.4.3.3). Catalysed by D-amino-acid oxidase: 108234641.
* Lactosylceramide <=> Glucosylceramide. Lactosylceramide + H2O <=> Glucosylceramide + D-Galactose (R03355, EC 3.2.1.23). Catalysed by beta-galactosidase: glb1.
* Lactosylceramide <=> GA2. UDP-N-acetyl-D-galactosamine + Lactosylceramide <=> UDP + GA2 (R05938, EC 2.4.1.92). Catalysed by (N-Acetylneuraminyl)-galactosylglucosylceramide N-acetylgalactosaminyltransferase: b4galnt1a, b4galnt1b.
* GA2 <=> Asialo-GM1. UDP-D-galactose + GA2 <=> UDP + Asialo-GM1 (R05956, EC 2.4.1.62). Catalysed by ganglioside galactosyltransferase: b3galt4.
* Asialo-GM1 <=> GM1b. CMP-N-acetylneuraminate + Asialo-GM1 <=> CMP + GM1b (R05957, EC 2.4.3.2). Catalysed by beta-galactoside alpha-2,3-sialyltransferase (sialyltransferase 4A): 108238770; beta-galactoside alpha-2,3-sialyltransferase (sialyltransferase 4B): st3gal2.
* GM1b <=> GD1c. CMP-N-acetylneuraminate + GM1b <=> CMP + GD1c (R05958). Catalysed by alpha-N-acetyl-neuraminate alpha-2,8-sialyltransferase (sialyltransferase 8E): st8sia5.
